Tyrosine metabolism in Propionibacterium propionicum F0230a
Subsystem of AGORA 1.03 Propionibacterium propionicum F0230a, a genome-scale metabolic model of Propionibacterium propionicum F0230a. It holds 4 reactions and 6 genes.

1. 3, 4-Dihydroxyphenylethyleneglycol:NAD+ Oxidoreductase (34DHOXPEGOX), EC 1.1.1.1
   3,4-Dihydroxymandelaldehyde + H+ + NADH ⇌ 3,4-Dihydroxyphenylethyleneglycol + NAD+  (cytosol)
   Genes: g.27741.CDS.2035 or g.27741.CDS.1839 or g.27741.CDS.865

2. Arogenate dehydrogenase (NAD+) (L_AROND)
   L-Arogenate + NAD+ ⇌ CO2 + NADH + L-tyrosine  (cytosol)
   Genes: 767029.3.peg.1559

3. Arogenate dehydrogenase (NADP+) (L_ARONR)
   L-Arogenate + NADP+ ⇌ CO2 + NADPH + L-tyrosine  (cytosol)
   Genes: g.27741.CDS.1720

4. Tyrosine Transaminase (TYRTA), EC 2.6.1.1, 2.6.1.5, 2.6.1.57
   2-Oxoglutarate + L-tyrosine ⇌ 3-(4-hydroxyphenyl)pyruvate + L-glutamate(1-)  (cytosol)
   Genes: 767029.3.peg.1619